One subsystem of AGORA2 Escherichia coli MP021017 2, a genome-scale metabolic model of Escherichia coli MP021017 2, version 2.01: 23 reactions and 21 genes.

- 2 ATP + L-glutamine + H2O + Bicarbonate => 2 ADP + Carbamoyl phosphate + L-glutamate + 2 H+ + phosphate in the cytosol. Carbamoyl-Phosphate Synthase (Glutamine-Hydrolysing) (EC 6.3.5.5), encoded by 1116058.3.305_4.peg or 1116058.3.306_1.peg.
- L-aspartate + Carbamoyl phosphate => N-Carbamoyl-L-aspartate + H+ + phosphate in the cytosol. aspartate carbamoyltransferase (EC 2.1.3.2), encoded by 1116058.3.5001_5.peg.
- (S)-dihydroorotate + H2O <=> N-Carbamoyl-L-aspartate + H+ in the cytosol. Dihydroorotase (EC 3.5.2.3), encoded by 1116058.3.1347_6.peg.
- ATP + L-glutamine + H2O + UTP => ADP + CTP + L-glutamate + 2 H+ + phosphate in the cytosol. CTP Synthase (Glutamine) (EC 6.3.4.2), encoded by 1116058.3.3330_19.peg.
- (S)-dihydroorotate + Ubiquinone-8 => Orotate + Ubiquinol-8 in the cytosol. dihydoorotic acid dehydrogenase (quinone8) (EC 1.3.5.2), encoded by 1116058.3.1202_12.peg.
- Orotate + 5-Phospho-alpha-D-ribose 1-diphosphate => Orotidine 5-phosphate + Diphosphate in the cytosol. Orotidine-5-phosphate pyrophosphate phosphoribosyltransferase (EC 2.4.2.10), encoded by 1116058.3.4329_13.peg.
- H+ + Orotidine 5-phosphate => CO2 + UMP in the cytosol. Orotidine-5-Phosphate Decarboxylase (EC 4.1.1.23), encoded by 1116058.3.1585_14.peg.
- (S)-dihydroorotate + Menaquinone 8 => Menaquinol 8 + Orotate in the cytosol. dihydroorotic acid (menaquinone-8) (EC 1.3.5.2), encoded by 1116058.3.1202_12.peg.
- ATP + Uridine => ADP + H+ + UMP in the cytosol. Uridine Kinase (ATP:Uridine) (EC 2.7.1.213, 2.7.1.48), encoded by ECMP0210172_RS12710 or WP_001295424.1 or (ECMP0210172_RS16945 or WP_001685426.1).
- Cytidine + dCTP => CMP + dCDP + H+ in the cytosol. cytidine kinase (dCTP:Cytidine) (EC 2.7.1.48), encoded by ECMP0210172_RS12710 or (ECMP0210172_RS16945 or WP_001685426.1).
- Cytidine + dUTP => CMP + dUDP + H+ in the cytosol. cytidine kinase (dUTP:Cytidine) (EC 2.7.1.48), encoded by ECMP0210172_RS12710 or (WP_001685426.1 or ECMP0210172_RS16945).
- Cytidine + dATP => CMP + dADP + H+ in the cytosol. cytidine kinase (dATP:Cytidine) (EC 2.7.1.48), encoded by ECMP0210172_RS12710 or (WP_001685426.1 or ECMP0210172_RS16945).
- Cytidine + dGTP => CMP + dGDP + H+ in the cytosol. cytidine kinase (dGTP:Cytidine) (EC 2.7.1.48), encoded by ECMP0210172_RS12710 or (ECMP0210172_RS16945 or WP_001685426.1).
- Cytidine + dTTP => CMP + dTDP + H+ in the cytosol. cytidine kinase (dTTP:Cytidine) (EC 2.7.1.48), encoded by ECMP0210172_RS12710 or (WP_001685426.1 or ECMP0210172_RS16945).
- GTP + Uridine => GDP + H+ + UMP in the cytosol. uridine kinase (GTP:Uridine) (EC 2.7.1.48), encoded by ECMP0210172_RS12710 or WP_001295424.1 or (ECMP0210172_RS16945 or WP_001685426.1).
- ITP(3-) + Uridine => H+ + IDP(3-) + UMP in the cytosol. uridine kinase (ITP:Uridine) (EC 2.7.1.48), encoded by ECMP0210172_RS12710 or WP_001295424.1 or (WP_001685426.1 or ECMP0210172_RS16945).
- Uridine + UTP => H+ + UDP + UMP in the cytosol. uridine kinase (UTP:Uridine) (EC 2.7.1.48), encoded by ECMP0210172_RS12710 or (WP_001685426.1 or ECMP0210172_RS16945).
- dCTP + Uridine => dCDP + H+ + UMP in the cytosol. uridine kinase (dCTP:Uridine) (EC 2.7.1.48), encoded by ECMP0210172_RS12710 or (WP_001685426.1 or ECMP0210172_RS16945).
- dUTP + Uridine => dUDP + H+ + UMP in the cytosol. uridine kinase (dUTP:Uridine) (EC 2.7.1.48), encoded by ECMP0210172_RS12710 or (WP_001685426.1 or ECMP0210172_RS16945).
- dATP + Uridine => dADP + H+ + UMP in the cytosol. uridine kinase (dATP:Uridine) (EC 2.7.1.48), encoded by ECMP0210172_RS12710 or (WP_001685426.1 or ECMP0210172_RS16945).
- dGTP + Uridine => dGDP + H+ + UMP in the cytosol. uridine kinase (dGTP:Uridine) (EC 2.7.1.48), encoded by ECMP0210172_RS12710 or (WP_001685426.1 or ECMP0210172_RS16945).
- dTTP + Uridine => dTDP + H+ + UMP in the cytosol. uridine kinase (dTTP:Uridine) (EC 2.7.1.48), encoded by ECMP0210172_RS12710 or (WP_001685426.1 or ECMP0210172_RS16945).
- alpha-D-Ribose 5-phosphate + uracil <=> H2O + Pseudouridine 5-phosphate in the cytosol. yUMP synthetase (EC 4.2.1.70), encoded by (ECMP0210172_RS19195 and ECMP0210172_RS14020) or (ECMP0210172_RS07200 and (WP_001685346.1 or ECMP0210172_RS15870) and ECMP0210172_RS07955 and ECMP0210172_RS13340 and ECMP0210172_RS01755 and ECMP0210172_RS06935).

Genes: 1116058.3.5001_5.peg, 1116058.3.305_4.peg, 1116058.3.306_1.peg, 1116058.3.3330_19.peg, 1116058.3.1202_12.peg, 1116058.3.1347_6.peg, 1116058.3.1585_14.peg, 1116058.3.4329_13.peg, ECMP0210172_RS12710, WP_001295424.1, ECMP0210172_RS16945, WP_001685426.1, ECMP0210172_RS19195, ECMP0210172_RS14020, ECMP0210172_RS07200, WP_001685346.1, ECMP0210172_RS15870, ECMP0210172_RS07955, ECMP0210172_RS13340, ECMP0210172_RS01755, ECMP0210172_RS06935

Subsystem: Pyrimidine synthesis